Cardiolipin Biosynthesis CL(16:0/20:5(5Z,8Z,11Z,14Z,17Z)/16:0/20:5(5Z,8Z,11Z,14Z,17Z)) (SMP0207571)

Organism: Homo sapiens
Category: Metabolite Pathway / Metabolic

Description
Cardiolipin (CL) is an important component of the inner mitochondrial membrane where it constitutes about 20% of the total lipid composition. It is essential for the optimal function of numerous enzymes that are involved in mitochondrial energy metabolism (Wikipedia). Cardiolipin biosynthesis occurs mainly in the mitochondria, but there also exists an alternative synthesis route for CDP-diacylglycerol that takes place in the endoplasmic reticulum. This second route may supplement this pathway. All membrane-localized enzymes are coloured dark green in the image. First, dihydroxyacetone phosphate (or glycerone phosphate) from glycolysis is used by the cytosolic enzyme glycerol-3-phosphate dehydrogenase [NAD(+)] to synthesize sn-glycerol 3-phosphate. Second, the mitochondrial outer membrane enzyme glycerol-3-phosphate acyltransferase esterifies an acyl-group to the sn-1 position of sn-glycerol 3-phosphate to form 1-acyl-sn-glycerol 3-phosphate (lysophosphatidic acid or LPA). Third, the enzyme 1-acyl-sn-glycerol-3-phosphate acyltransferase converts LPA into phosphatidic acid (PA or 1,2-diacyl-sn-glycerol 3-phosphate) by esterifying an acyl-group to the sn-2 position of the glycerol backbone. PA is then transferred to the inner mitochondrial membrane to continue cardiolipin synthesis. Fourth, magnesium-dependent phosphatidate cytidylyltransferase catalyzes the conversion of PA into CDP-diacylglycerol. Fifth, CDP-diacylglycerol--glycerol-3-phosphate 3-phosphatidyltransferase synthesizes phosphatidylglycerophosphate (PGP). Sixth, phosphatidylglycerophosphatase and protein-tyrosine phosphatase dephosphorylates PGP to form phosphatidylglycerol (PG). Last, cardiolipin synthase catalyzes the synthesis of cardiolipin by transferring a phosphatidyl group from a second CDP-diacylglycerol to PG. It requires a divalent metal cation cofactor.

Reactions among these elements
1. Dihydroxyacetone phosphate + NADH => Glycerol 3-phosphate + NAD; catalyst: Glycerol-3-phosphate dehydrogenase [NAD(+)], cytoplasmic (GPD1)
2. CDP-DG(16:0/20:5(5Z,8Z,11Z,14Z,17Z)) + Glycerol 3-phosphate => PGP(16:0/20:5(5Z,8Z,11Z,14Z,17Z)) + Cytidine monophosphate; catalyst: CDP-diacylglycerol--glycerol-3-phosphate 3-phosphatidyltransferase, mitochondrial
3. LysoPA(16:0/0:0) + Eicosapentaenoyl-CoA => Coenzyme A + PA(16:0/20:5(5Z,8Z,11Z,14Z,17Z)); catalyst: 1-Acyl-sn-glycerol-3-phosphate acyltransferase epsilon

Proteins
Glycerol-3-phosphate dehydrogenase [NAD(+)], cytoplasmic (GPD1, P21695); 1-Acyl-sn-glycerol-3-phosphate acyltransferase epsilon (AGPAT5, Q9NUQ2); Phosphatidate cytidylyltransferase 2 (CDS2, O95674); CDP-diacylglycerol--glycerol-3-phosphate 3-phosphatidyltransferase, mitochondrial (PGS1, Q32NB8); Phosphatidylglycerophosphatase and protein-tyrosine phosphatase 1 (PTPMT1, Q8WUK0); Cardiolipin synthase (CRLS1, Q9UJA2); Glycerol-3-phosphate acyltransferase

Genes in the diagram
GPAM

Metabolites
CDP-DG(16:0/20:5(5Z,8Z,11Z,14Z,17Z)); Coenzyme A; Cytidine monophosphate; Cytidine triphosphate; Dihydroxyacetone phosphate; Eicosapentaenoyl-CoA; Glycerol 3-phosphate; Hydrogen Ion; LysoPA(16:0/0:0); NAD; NADH; PA(16:0/20:5(5Z,8Z,11Z,14Z,17Z)); PG(16:0/16:0); PGP(16:0/20:5(5Z,8Z,11Z,14Z,17Z)); Phosphate; Pyrophosphate; Water

References
PMID 16678169, PMID 21173190, PMID 22409430, PMID 16460752, PMID 24549054, PMID 7772607, PMID 14702039, PMID 17974005